D-Glutamine and D-glutamate metabolism in Lacticaseibacillus casei CRF28
Subsystem of Lactobacillus casei CRF28 (Tjmoutinho/Lactobacillus), a genome-scale metabolic model of Lacticaseibacillus casei CRF28. It holds 3 reactions and 3 genes.
The model file names no subsystems; reactions are grouped by the subsystem or pathway that their identifiers have in BiGG, VMH, KEGG or MetaCyc, so a group may be only a fragment of its pathway.

1. glutamate racemase (rxn00193_c), EC 5.1.1.3
   L-Glutamate <=> D-Glutamate  (cytosol)
   Genes: 1051654_._3_._peg_._692 or 1051654_._3_._peg_._53

2. UDP-N-acetylmuramoyl-L-alanine:D-glutamate ligase(ADP-forming) (rxn02008_c), EC 6.3.2.9
   ATP + D-Glutamate + UDP-N-acetylmuramoyl-L-alanine => ADP + Phosphate + H+ + UDP-N-acetylmuramoyl-L-alanyl-D-glutamate  (cytosol)
   Genes: 1051654_._3_._peg_._1187

3. UDP-N-acetylmuramate:L-alanine ligase (ADP-forming) (rxn02286_c), EC 6.3.2.8
   ATP + L-Alanine + UDP-MurNAc => ADP + Phosphate + H+ + UDP-N-acetylmuramoyl-L-alanine  (cytosol)

Genes: 1051654_._3_._peg_._1187, 1051654_._3_._peg_._692, 1051654_._3_._peg_._53